One subsystem of blankName (saracardoso/Metabolic_Models), a genome-scale metabolic model of Homo sapiens: 118 reactions and 159 genes.

1. MAR03965, EC 3.6.1.23
   dUDP + H2O → dUMP + H+ + Pi  (cytosol)
   Genes: DUT

2. MAR03968, EC 2.7.4.9
   ADP + dUDP ⇌ ATP + dUMP  (cytosol)
   Genes: DTYMK

3. MAR03966, EC 3.6.1.19
   ATP + H2O → AMP + H+ + PPi  (mitochondria)
   Genes: ITPA

4. MAR03967, EC 2.7.4.14
   CDP + GDP ⇌ CMP + GTP  (cytosol)
   Genes: CMPK1

5. MAR03999, EC 3.6.1.5
   ADP + H2O → AMP + H+ + Pi  (extracellular)
   Genes: ENTPD1 or ENTPD3 or ENTPD8
   Evidence: PMID 11278936 Closed in the default model.

6. MAR04024, EC 2.7.4.14, 2.7.4.25
   ADP + CDP ⇌ ATP + CMP  (cytosol)
   Genes: CMPK1
   Evidence: PMID 10462544, 11912132, 132087, 7581800, 8867780

7. MAR04026, EC 2.7.4.14
   ADP + CDP ⇌ ATP + CMP  (mitochondria)
   Genes: CMPK2
   Evidence: PMID 10462544, 11912132, 132087, 7581800, 8867780

8. MAR04054, EC 2.7.1.21
   ATP + thymidine → ADP + dTMP + H+  (cytosol)
   Genes: TK1
   Evidence: PMID 1063125, 14519855, 3457791

9. MAR04061, EC 3.6.1.39, 3.6.1.5
   H2O + UTP → H+ + Pi + UDP  (extracellular)
   Genes: ENTPD1 or ENTPD3 or ENTPD8
   Evidence: PMID 15652174, 16752921, 17095758

10. MAR04083
   adenosine + ATP → ADP + AMP + H+  (mitochondria)
   Genes: ADK or DCK

11. MAR04136, EC 3.6.5.1, 3.6.5.2, 3.6.5.3, 3.6.5.4, 3.6.5.5, 3.6.5.6
   GTP + H2O → GDP + H+ + Pi  (extracellular)
   Genes: ENTPD2 or DNM2 or DNM1L or EEF1A2 or DNM1 or ENTPD1 or EFL1 or EEF1A1 or GFM2 or EEF2 or ENTPD3 or GFM1 or CANT1 or TUFM or ENTPD5 or ENTPD8 or ENTPD4 or ENTPD6 or DNM3
   Evidence: PMID 15652174, 16752921, 17095758

12. MAR04180, EC 2.7.1.48
   ATP + cytidine → ADP + CMP + H+  (cytosol)
   Genes: UCK1 or UCK2 or UCKL1
   Evidence: PMID 132087, 64250

13. MAR04185, EC 2.7.7.4
   ATP + H+ + sulfate → adenylyl sulfate + PPi  (cytosol)
   Genes: PAPSS1 or PAPSS2
   Evidence: PMID 10679223

14. MAR04186, EC 2.7.1.25
   adenylyl sulfate + ATP → ADP + H+ + PAPS  (cytosol)
   Genes: PAPSS1 or PAPSS2
   Evidence: PMID 10679223, 11931637

15. MAR04342, EC 3.6.1.5, 3.6.1.6
   H2O + IDP → H+ + IMP + Pi  (extracellular)
   Genes: ENTPD2 or ENTPD1 or ENTPD3 or CANT1 or ENTPD5 or ENTPD8 or ENTPD4 or ENTPD6
   Evidence: PMID 15652174, 16752921, 17095758 Closed in the default model.

16. MAR04344, EC 1.3.1.1
   5,6-Dihydrouracil + NAD+ → H+ + NADH + uracil  (cytosol)
   Evidence: PMID 1260500 Closed in the default model.

17. MAR04680, EC 2.4.2.3
   2-deoxy-D-ribose-1-phosphate + uracil ⇌ deoxyuridine + Pi  (cytosol)
   Genes: UPP2 or UPP1
   Evidence: PMID 14038100, 14156740, 6198074, 7838140

18. MAR04641, EC 2.7.1.21
   ATP + deoxyuridine → ADP + dUMP + H+  (cytosol)
   Genes: TK1
   Evidence: PMID 1063125, 16630572, 3457791

19. MAR04483, EC 2.7.1.21
   ATP + thymidine → ADP + dTMP + H+  (mitochondria)
   Genes: TK2
   Evidence: PMID 1063125, 14519855, 3457791

20. MAR04516, EC 3.6.1.12
   dCDP + H2O → dCMP + H+ + Pi  (cytosol)
   Genes: DCTPP1
   Evidence: PMID 6121703 Closed in the default model.

21. MAR04507, EC 3.5.4.12
   dCMP + H2O → dUMP + NH3  (cytosol)
   Genes: DCTD
   Evidence: PMID 8448179

22. MAR08450, EC 2.7.4.14
   dCDP + dGDP ⇌ dCMP + dGTP  (cytosol)
   Genes: CMPK1

23. MAR08452, EC 2.7.4.14
   2 dCDP ⇌ dCMP + dCTP  (cytosol)
   Genes: CMPK1

24. MAR08454, EC 2.7.4.14
   dADP + dCDP ⇌ dATP + dCMP  (cytosol)
   Genes: CMPK1

25. MAR07160, EC 2.7.7.7
   0.3 dATP + 0.2 dCTP + 0.2 dGTP + 0.3 dTTP → DNA + PPi  (cytosol)
   Genes: (POLE4 and POLE3) or (POLD1 and POLD3 and POLD2 and POLD4) or (POLA2 and POLA1) or (POLA2 and POLD1 and POLD3 and POLE2 and POLA1 and POLD2 and POLE4 and POLE3 and POLD4 and POLE) or REV3L or POLQ or POLB or POLI or RFC5 or TENT4A or POLK or POLM or POLN or MYBBP1A or POLG or POLL or POLH or POLG2

26. MAR07163, EC 3.1.11.2
   DNA + H2O → 0.3 dAMP + 0.2 dCMP + 0.2 dGMP + 0.3 dTMP + H+  (cytosol)
   Genes: (RAD1 and RAD9A) or ATRIP or TREX2 or TREX1 Closed in the default model.

27. MAR07802, EC 2.7.4.3
   2 dADP ⇌ dAMP + dATP  (cytosol)
   Genes: AK5

28. MAR07869, EC 2.7.4.14
   dADP + UDP ⇌ dATP + UMP  (cytosol)
   Genes: CMPK1

29. MAR08469, EC 2.7.4.14
   CDP + dADP ⇌ CMP + dATP  (cytosol)
   Genes: CMPK1

30. MAR07863, EC 2.7.4.14
   CDP + UDP ⇌ CTP + UMP  (cytosol)
   Genes: CMPK1

31. MAR07161, EC 2.7.7.6, 2.7.7.19, 2.7.7.52
   0.18 ATP + 0.3 CTP + 0.34 GTP + 0.18 UTP → PPi + RNA  (cytosol)
   Genes: (POLR3G or POLR3GL) and (PAPOLA or PAPOLG or TENT2 or PAPOLB) and (TUT7 or TUT4 or TUT1) and POLR2J and POLR3B and POLR2B and POLR3E and POLR1H and POLR1A and POLR2E and POLRMT and POLR2F and POLR3H and POLR2C and POLR2I and MTPAP and POLR1B and POLR3F and POLR1E and POLR2D and POLR2K and POLR3A and POLR3K and POLR2H and POLR2G and POLR3D and POLR1C and POLR2L and POLR2A and POLR3C and POLR1D Closed in the default model.

32. MAR07164, EC 3.1.11.2
   H2O + RNA → 0.18 AMP + 0.3 CMP + 0.34 GMP + H+ + 0.18 UMP  (cytosol)
   Genes: (RAD1 and RAD9A) or ATRIP or TREX2 or TREX1 Closed in the default model.

33. MAR07865, EC 2.7.4.14
   2 UDP ⇌ UMP + UTP  (cytosol)
   Genes: CMPK1

34. MAR07867, EC 2.7.4.14
   GDP + UDP ⇌ GTP + UMP  (cytosol)
   Genes: CMPK1

35. MAR07871, EC 2.7.4.14
   dCDP + UDP ⇌ dCTP + UMP  (cytosol)
   Genes: CMPK1

36. MAR08471, EC 2.7.4.14
   CDP + dCDP ⇌ CMP + dCTP  (cytosol)
   Genes: CMPK1

37. MAR07873, EC 2.7.4.14
   dGDP + UDP ⇌ dGTP + UMP  (cytosol)
   Genes: CMPK1

38. MAR08448, EC 2.7.4.14
   CDP + dGDP ⇌ CMP + dGTP  (cytosol)
   Genes: CMPK1

39. MAR08456, EC 2.7.4.14
   dCDP + UDP ⇌ dCMP + UTP  (cytosol)
   Genes: CMPK1

40. MAR08461, EC 2.7.4.3
   dCDP + GDP ⇌ dCMP + GTP  (cytosol)
   Genes: AK5

41. MAR08463, EC 2.7.4.14
   CDP + dCDP ⇌ CTP + dCMP  (cytosol)
   Genes: CMPK1

42. MAR08465, EC 2.7.4.14
   2 CDP ⇌ CMP + CTP  (cytosol)
   Genes: CMPK1

43. MAR08467, EC 2.7.4.14
   CDP + UDP ⇌ CMP + UTP  (cytosol)
   Genes: CMPK1

44. MAR04601, EC 2.7.1.113
   ATP + deoxyguanosine → ADP + dGMP + H+  (mitochondria)
   Genes: DGUOK
   Evidence: PMID 15748706

45. MAR08481
   dADP + dGDP ⇌ dATP + dGMP  (mitochondria)

46. MAR04633, EC 2.7.1.76
   ATP + deoxyadenosine → ADP + dAMP + H+  (cytosol)
   Genes: ADA
   Evidence: PMID 11812127, 202960

47. MAR04806, EC 2.1.2.2
   10-formyl-THF + GAR → H+ + N-formyl-GAR + THF  (cytosol)
   Genes: GART
   Evidence: PMID 11381136, 4084560, 9265631

48. MAR05394, EC 3.5.4.15
   guanosine + H2O → NH3 + xanthosine  (cytosol)
   Evidence: PMID 10348987, 14725335 Closed in the default model.

49. MAR07162, EC 2.7.7.8
   0.18 ADP + 0.3 CDP + 0.34 GDP + 0.18 UDP → Pi + RNA  (cytosol)
   Genes: (POLR3G or POLR3GL) and (PAPOLA or PAPOLG or TENT2 or PAPOLB) and (TUT7 or TUT4 or TUT1) and POLR2J and POLR3B and POLR2B and POLR3E and POLR1H and POLR1A and POLR2E and POLRMT and POLR2F and POLR3H and POLR2C and POLR2I and MTPAP and POLR1B and POLR3F and POLR1E and POLR2D and POLR2K and POLR3A and POLR3K and POLR2H and POLR2G and POLR3D and POLR1C and POLR2L and POLR2A and POLR3C and POLR1D

50. MAR07713, EC 3.1.3.5
   AMP + H2O → adenosine + Pi  (lysosome)
   Genes: NT5C2 or NT5C1A or NT5C3A or NT5C or NT5E or NT5C3B or NT5C1B or NT5M or NT5C1B-RDH14

51. MAR07716, EC 3.1.3.5
   H2O + UMP → Pi + uridine  (lysosome)
   Genes: NT5C2 or NT5C1A or NT5C3A or NT5C or NT5E or NT5C3B or NT5C1B or NT5M or NT5C1B-RDH14

52. MAR07721, EC 3.1.3.5
   CMP + H2O → cytidine + Pi  (lysosome)
   Genes: NT5C2 or NT5C1A or NT5C3A or NT5C or NT5E or NT5C3B or NT5C1B or NT5M or NT5C1B-RDH14

53. MAR07725, EC 3.1.3.-
   dTMP + H2O → Pi + thymidine  (lysosome)
   Genes: NT5C2 or NT5C1A or NT5C3A or NT5C or NT5E or NT5C3B or NT5C1B or NT5M or NT5C1B-RDH14

54. MAR07728, EC 3.1.3.5
   GMP + H2O → guanosine + Pi  (lysosome)
   Genes: NT5C2 or NT5C1A or NT5C3A or NT5C or NT5E or NT5C3B or NT5C1B or NT5M or NT5C1B-RDH14

55. MAR07800, EC 2.7.4.3
   ADP + GDP ⇌ AMP + GTP  (cytosol)
   Genes: AK5

56. MAR07801, EC 2.7.4.10
   ADP + GDP ⇌ AMP + GTP  (mitochondria)
   Genes: AK3

57. MAR07866, EC 2.7.4.14
   2 UDP ⇌ UMP + UTP  (nucleus)
   Genes: CMPK1

58. MAR07864, EC 2.7.4.14
   CDP + UDP ⇌ CTP + UMP  (nucleus)
   Genes: CMPK1

59. MAR07885, EC 2.7.4.6
   ADP + CTP → ATP + CDP  (nucleus)
   Genes: NME1-NME2 or NME1 or NME2 Closed in the default model.

60. MAR08449, EC 2.7.4.14
   CDP + dGDP ⇌ CMP + dGTP  (nucleus)
   Genes: CMPK1

61. MAR07874, EC 2.7.4.14
   dGDP + UDP ⇌ dGTP + UMP  (nucleus)
   Genes: CMPK1

62. MAR07888, EC 2.7.4.6
   ADP + dGTP → ATP + dGDP  (nucleus)
   Genes: NME1-NME2 or NME1 or NME2 Closed in the default model.

63. MAR08451, EC 2.7.4.14
   dCDP + dGDP ⇌ dCMP + dGTP  (nucleus)
   Genes: CMPK1

64. MAR08453, EC 2.7.4.14
   2 dCDP ⇌ dCMP + dCTP  (nucleus)
   Genes: CMPK1

65. MAR08455, EC 2.7.4.14
   dADP + dCDP ⇌ dATP + dCMP  (nucleus)
   Genes: CMPK1

66. MAR07870, EC 2.7.4.14
   dADP + UDP ⇌ dATP + UMP  (nucleus)
   Genes: CMPK1

67. MAR07892, EC 2.7.4.6
   ADP + dATP → ATP + dADP  (nucleus)
   Genes: NME1-NME2 or NME1 or NME2 Closed in the default model.

68. MAR08470, EC 2.7.4.14
   CDP + dADP ⇌ CMP + dATP  (nucleus)
   Genes: CMPK1

69. MAR07868, EC 2.7.4.14
   GDP + UDP ⇌ GTP + UMP  (nucleus)
   Genes: CMPK1

70. MAR07872, EC 2.7.4.14
   dCDP + UDP ⇌ dCTP + UMP  (nucleus)
   Genes: CMPK1

71. MAR07891, EC 2.7.4.6
   ADP + dCTP → ATP + dCDP  (nucleus)
   Genes: NME1-NME2 or NME1 or NME2 Closed in the default model.

72. MAR08457, EC 2.7.4.14
   dCDP + UDP ⇌ dCMP + UTP  (nucleus)
   Genes: CMPK1

73. MAR08459, EC 2.7.4.14
   ADP + dCDP ⇌ ATP + dCMP  (nucleus)
   Genes: CMPK1

74. MAR08460, EC 2.7.4.14
   CDP + dCDP ⇌ CTP + dCMP  (nucleus)
   Genes: CMPK1

75. MAR08466, EC 2.7.4.14
   2 CDP ⇌ CMP + CTP  (nucleus)
   Genes: CMPK1

76. MAR08462, EC 2.7.4.14
   dCDP + GDP ⇌ dCMP + GTP  (nucleus)
   Genes: CMPK1

77. MAR08478, EC 2.7.1.74
   ADP + dCMP + H+ ⇌ ATP + deoxycytidine  (nucleus)
   Genes: DCK

78. MAR08479, EC 2.7.1.74
   dCMP + H+ + UDP ⇌ deoxycytidine + UTP  (nucleus)
   Genes: DCK

79. MAR08480, EC 3.5.4.5
   deoxycytidine + H2O → deoxyuridine + NH3  (nucleus)
   Genes: AICDA Closed in the default model.

80. MAR07884, EC 2.7.4.6
   ADP + UTP → ATP + UDP  (nucleus)
   Genes: NME1-NME2 or NME1 or NME2 Closed in the default model.

81. MAR08468, EC 2.7.4.14
   CDP + UDP ⇌ CMP + UTP  (nucleus)
   Genes: CMPK1

82. MAR08472, EC 2.7.4.14
   CDP + dCDP ⇌ CMP + dCTP  (nucleus)
   Genes: CMPK1

83. MAR07876, EC 2.7.4.14
   ADP + UDP ⇌ ATP + UMP  (nucleus)
   Genes: CMPK1

84. MAR08458, EC 2.7.4.14
   ADP + CDP ⇌ ATP + CMP  (nucleus)
   Genes: CMPK1

85. MAR08464, EC 2.7.4.14
   CDP + GDP ⇌ CMP + GTP  (nucleus)
   Genes: CMPK1

86. MAR07875, EC 2.7.4.14
   ADP + UDP ⇌ ATP + UMP  (mitochondria)
   Genes: CMPK2

87. MAR07717
   H2O + UMP → Pi + uridine  (mitochondria)
   Genes: NT5C2 or NT5C1A or NT5C3A or NT5C or NT5E or NT5C3B or NT5C1B or NT5M or NT5C1B-RDH14

88. MAR07878, EC 2.7.4.6
   ADP + dITP → ATP + dIDP  (cytosol)
   Genes: NME1-NME2 or NME3 or NME4 or NME5 or NME7 or NME6 or NME1 or NME2 Closed in the default model.

89. MAR07879, EC 3.6.1.19
   dITP + H2O → dIMP + H+ + PPi  (cytosol)
   Genes: ITPA

90. MAR07880, EC 3.1.3.-
   dIMP + H2O → deoxyinosine + Pi  (cytosol)
   Genes: NT5C

91. MAR07881, EC 2.7.4.6
   ADP + dITP → ATP + dIDP  (nucleus)
   Genes: NME1-NME2 or NME1 or NME2 Closed in the default model.

92. MAR07882, EC 2.7.4.6
   ADP + GTP → ATP + GDP  (nucleus)
   Genes: NME1-NME2 or NME1 or NME2 Closed in the default model.

93. MAR07883, EC 2.7.4.6
   ADP + UTP ⇌ ATP + UDP  (mitochondria)
   Genes: NME1-NME2 or NME3 or NME4 or NME5 or NME7 or AK9 or NME6 or NME1 or NME2

94. MAR07886, EC 2.7.4.6
   ADP + dTTP ⇌ ATP + dTDP  (mitochondria)
   Genes: NME1-NME2 or NME3 or NME4 or NME5 or NME7 or AK9 or NME6 or NME1 or NME2

95. MAR07887, EC 2.7.4.6
   ADP + dTTP → ATP + dTDP  (nucleus)
   Genes: NME1-NME2 or NME1 or NME2 Closed in the default model.

96. MAR07889, EC 2.7.4.6
   ADP + dUTP → ATP + dUDP  (nucleus)
   Genes: NME1-NME2 or NME1 or NME2 Closed in the default model.

97. MAR07890, EC 2.7.4.6
   ADP + dCTP ⇌ ATP + dCDP  (mitochondria)
   Genes: NME1-NME2 or NME3 or NME4 or NME5 or NME7 or AK9 or NME6 or NME1 or NME2

98. MAR07893, EC 2.7.4.6
   ADP + ITP → ATP + IDP  (nucleus)
   Genes: NME1-NME2 or NME1 or NME2 Closed in the default model.

99. MAR08083, EC 3.1.4.35
   cGMP + H2O → GMP + H+  (nucleus)
   Genes: PDE4A or PDE8A or PDE6C or PDE4C or PDE10A or PDE8B or PDE4D or PDE1A or PDE1B or PDE11A or PDE6A or PDE6B or IL18BP or PDE5A or PDE6H or PDE3B or PDE1C or PDE6D or PDE9A or PDE7B or PDE3A or PDE4B or PDE6G or PDE2A or PDE7A Closed in the default model.

100. MAR08085, EC 3.1.4.17
   cGMP + H2O → GMP + H+  (Golgi apparatus)
   Genes: PDE4A or PDE8A or PDE6C or PDE4C or PDE10A or PDE8B or PDE4D or PDE1A or PDE1B or PDE11A or PDE6A or PDE6B or IL18BP or PDE5A or PDE6H or PDE3B or PDE1C or PDE6D or PDE9A or PDE7B or PDE3A or PDE4B or PDE6G or PDE2A or PDE7A Closed in the default model.

101. MAR08087, EC 3.1.4.17
   cAMP + H2O → AMP + H+  (Golgi apparatus)
   Genes: PDE4A or PDE8A or PDE6C or PDE4C or PDE10A or PDE8B or PDE4D or PDE1A or PDE1B or PDE11A or PDE6A or PDE6B or IL18BP or PDE5A or PDE6H or PDE3B or PDE1C or PDE6D or PDE9A or PDE7B or PDE3A or PDE4B or PDE6G or PDE2A or PDE7A Closed in the default model.

102. MAR08443, EC 3.6.1.13
   ADP-glucose + H2O → AMP + glucose-1-phosphate + 2 H+  (cytosol)
   Genes: NUDT5 or ADPRM or NUDT9

103. MAR08444, EC 3.6.1.13
   ADP-mannose + H2O → AMP + 2 H+ + mannose-1-phosphate  (cytosol)
   Genes: NUDT5 or ADPRM or NUDT9

104. MAR08445
   ATP + cytidine → ADP + CMP + H+  (mitochondria)
   Genes: UCK1 or UCK2 or UCKL1

105. MAR08446, EC 3.5.4.5
   cytidine + H2O → NH3 + uridine  (nucleus)
   Genes: AICDA Closed in the default model.

106. MAR08473, EC 3.5.4.4
   deoxyadenosine + H2O → deoxyinosine + NH3  (extracellular)
   Genes: ADA

107. MAR08474, EC 3.6.1.5, 3.6.1.6, 3.6.1.42
   ATP + 2 H2O → AMP + 2 H+ + 2 Pi  (extracellular)
   Genes: ENTPD2 or ENTPD1 or ENTPD3 or CANT1 or ENTPD5 or ENTPD8 or ENTPD4 or ENTPD6 Closed in the default model.

108. MAR08477
   ADP + dCMP + H+ ⇌ ATP + deoxycytidine  (mitochondria)
   Genes: DCK

109. MAR08482, EC 1.8.1.9
   H+ + NADPH + oxidized thioredoxin → NADP+ + thioredoxin  (mitochondria)
   Genes: TXNRD2 or TXNRD3 or TXNRD1

110. MAR08483, EC 3.6.1.23
   dUTP + H2O → dUMP + H+ + PPi  (nucleus)
   Genes: DUT

111. MAR08485, EC 3.6.1.6
   H2O + UDP → H+ + Pi + UMP  (Golgi apparatus)
   Genes: CANT1 or ENTPD4 or ENTPD6

112. MAR08486, EC 2.4.2.1
   adenosine + Pi ⇌ adenine + ribose-1-phosphate  (cytosol)
   Genes: PNP

113. MAR08487, EC 3.1.3.5
   H2O + UMP → Pi + uridine  (extracellular)
   Genes: NT5C3A or NT5E

114. MAR08488, EC 3.6.1.19
   H2O + XTP → H+ + PPi + xanthosine-5-phosphate  (cytosol)
   Genes: ITPA

115. MAR08489, EC 3.6.1.19
   H2O + ITP → H+ + IMP + PPi  (cytosol)
   Genes: ITPA

116. MAR04640, EC 2.7.4.4, 2.7.4.9
   ATP + dUMP → ADP + dUDP  (mitochondria)
   Genes: DTYMK
   Evidence: PMID 13363863, 13363863 Closed in the default model.

117. MAR06625, EC 2.7.1.21
   ATP + deoxyuridine → ADP + dUMP + H+  (mitochondria)
   Genes: TK2

118. MAR06626, EC 3.1.3.-
   dUMP + H2O → deoxyuridine + Pi  (mitochondria)
   Genes: NT5C or NT5M

Genes: DUT, ITPA, CMPK1, DTYMK, ENTPD1, ENTPD3, ENTPD8, CMPK2, TK1, ADK, DCK, ENTPD2, DNM2, DNM1L, EEF1A2, DNM1, EFL1, EEF1A1, GFM2, EEF2, GFM1, CANT1, TUFM, ENTPD5, ENTPD4, ENTPD6, DNM3, UCK1, UCK2, UCKL1, PAPSS1, PAPSS2, TK2, DCTD, DCTPP1, DGUOK, ADA, UPP2, UPP1, GART, NT5C, NT5M, POLE4, POLE3, POLD1, POLD3, POLD2, POLD4, POLA2, POLA1, POLE2, POLE, REV3L, POLQ, POLB, POLI, RFC5, TENT4A, POLK, POLM, POLN, MYBBP1A, POLG, POLL, POLH, POLG2, POLR3G, POLR3GL, PAPOLA, PAPOLG, TENT2, PAPOLB, TUT7, TUT4, TUT1, POLR2J, POLR3B, POLR2B, POLR3E, POLR1H, POLR1A, POLR2E, POLRMT, POLR2F, POLR3H, POLR2C, POLR2I, MTPAP, POLR1B, POLR3F, POLR1E, POLR2D, POLR2K, POLR3A, POLR3K, POLR2H, POLR2G, POLR3D, POLR1C, POLR2L, POLR2A, POLR3C, POLR1D, RAD1, RAD9A, ATRIP, TREX2, TREX1, NT5C2, NT5C1A, NT5C3A, NT5E, NT5C3B, NT5C1B, NT5C1B-RDH14, AK5, AK3, NME1-NME2, NME3, NME4, NME5, NME7, NME6, NME1, NME2, AK9, PDE4A, PDE8A, PDE6C, PDE4C, PDE10A, PDE8B, PDE4D, PDE1A, PDE1B, PDE11A, PDE6A, PDE6B, IL18BP, PDE5A, PDE6H, PDE3B, PDE1C, PDE6D, PDE9A, PDE7B, PDE3A, PDE4B, PDE6G, PDE2A, PDE7A, NUDT5, ADPRM, NUDT9, AICDA, TXNRD2, TXNRD3, TXNRD1, PNP

Subsystem: Nucleotide metabolism